Cysteine and methionine metabolism in Helicobacter pylori UM037
Subsystem of 1321939.6 (emmamglass/Bacterial_Pathogens_GENRE_Database), a genome-scale metabolic model of Helicobacter pylori UM037. It holds 18 reactions and 25 genes.
The model file names no subsystems; reactions are grouped by the subsystem or pathway that their identifiers have in BiGG, VMH, KEGG or MetaCyc, so a group may be only a fragment of its pathway.
Gene identifiers with a prefix, such as hpyi:K750_09475, appear to be sequence matches in KEGG and can belong to other species.

1. L-Cystine L-Cysteine-Lyase (Deaminating), EC 4.4.1.1, 4.4.1.8
   L-Cystine + H2O <-> Thiocysteine + NH3 + Pyruvate  (cytosol)
   Genes: hpyi:K750_09475

2. Beta-cystathionase, EC 4.4.1.8
   (2R)-2-azaniumyl-4-{[(2R)-2-azaniumyl-2-carboxylatoethyl]sulfanyl}butanoate + H2O -> NH3 + Pyruvate + Homocysteine  (cytosol)
   Genes: hpyi:K750_09475

3. 5-Methyltetrahydrofolate:L-homocysteine S-methyltransferase, EC 2.1.1.13
   Homocysteine + 5-Methyltetrahydrofolate <-> L-Methionine + Tetrahydrofolate  (cytosol)
   Genes: daa:AKL17_2636

4. Methionine Adenosyltransferase, EC 2.5.1.6
   H2O + ATP + L-Methionine -> Phosphate + PPi + S-Adenosyl-L-methionine + H+  (cytosol)
   Genes: hpyi:K750_07570

5. DNA (cytosine-5-)-methyltransferase, EC 2.1.1.37
   S-Adenosyl-L-methionine + DNA cytosine <-> S-Adenosyl-homocysteine + DNA 5-methylcytosine + H+  (cytosol)
   Genes: hpv:HPV225_0057 or hpyi:K750_02840 or leq:BCB68_09495 or ank:AnaeK_3948 or mani:DP067_03585 or hpyi:K750_03330 or gle:CJD39_08640 or sgq:SGLAD_v1c04160 or mbh:MMB_0688 or hpyi:K750_09185 or hey:MWE_0082 or hpyi:K750_03880 or cis:CINS_0044 or echg:FY206_05140

6. S-Adenosyl-L-homocysteine homocysteinylribohydrolase, EC 3.2.2.9
   H2O + S-Adenosyl-homocysteine <-> S-Ribosylhomocysteine + Adenine  (cytosol)
   Genes: hpyi:K750_09390

7. 5'-methylthioadenosine nucleosidase, EC 3.2.2.16, 3.2.2.9
   H2O + 5-Methylthioadenosine <-> 5-Methylthio-D-ribose + Adenine  (cytosol)
   Genes: hpyi:K750_09390

8. S-(5-deoxy-D-ribos-5-yl)-L-homocysteine homocysteine-lyase[(4S)-4,5-dihydroxypentan-2,3-dione-forming], EC 4.4.1.21
   S-Ribosylhomocysteine -> N-(3-Oxododecanoyl)homoserine lactone + Homocysteine  (cytosol)
   Genes: hpyi:K750_09470

9. Serine Acetyltransferase, EC 2.3.1.30
   Acetyl-CoA + L-Serine <-> CoA + O-Acetyl-L-serine  (cytosol)
   Genes: hpyi:K750_02390

10. Cysteine Synthase, EC 2.5.1.47, 2.5.1.65
   H2S + O-Acetyl-L-serine -> Acetate + L-Cysteine  (cytosol)
   Genes: hpyi:K750_09480

11. L-Cysteine Hydrogen-Sulfide-Lyase (Deaminating; Pyruvate-Forming), EC 4.1.99.1, 4.4.1.1, 4.4.1.28
   H2O + L-Cysteine -> H2S + NH3 + Pyruvate + H+  (cytosol)
   Genes: hpyi:K750_09475

12. CGT, EC 2.6.1.1, 2.6.1.3
   Mercaptopyruvate + L-Glutamate <-> 2-Oxoglutarate + L-Cysteine  (cytosol)
   Genes: hpyi:K750_05660

13. L-Cysteate:2-oxoglutarate aminotransferase, EC 2.6.1.1
   L-Cysteate + 2-Oxoglutarate <-> 3-Sulfopyruvate + L-Glutamate  (cytosol)
   Genes: hpyi:K750_05660

14. 3-Sulfino-L-Alanine:2-Oxoglutarate Aminotransferase, EC 2.6.1.1
   3-Sulfinoalanine + 2-Oxoglutarate <-> 3-Sulfinopyruvate + L-Glutamate  (cytosol)
   Genes: hpyi:K750_05660

15. 5-Methylthio-5-deoxy-D-ribose-1-phosphate ketol-isomerase, EC 5.3.1.23
   methylthioribose-1-phosphate <-> methylthioribulose-1-phosphate  (cytosol)
   Genes: aae:aq_2114

16. L-Serine hydro-lyase (deaminating), EC 4.3.1.17
   L-Serine <-> Dehydroalanine + H2O  (cytosol)
   Genes: hpyi:K750_07895

17. Putrescine Aminopropyltransferase, EC 2.5.1.16
   S-Adenosylmethioninamine + Putrescine <-> 5-Methylthioadenosine + H+ + Spermidine  (cytosol)
   Genes: hpyi:K750_04775

18. S-Adenosylmethioninamine:Spermidine 3-Aminopropyltransferase, EC 2.5.1.16, 2.5.1.22
   Spermine + H+ + 5-Methylthioadenosine <-> Spermidine + S-Adenosylmethioninamine  (cytosol)
   Genes: hpyi:K750_04775

Genes: hpv:HPV225_0057, hpyi:K750_02840, leq:BCB68_09495, ank:AnaeK_3948, mani:DP067_03585, hpyi:K750_03330, gle:CJD39_08640, sgq:SGLAD_v1c04160, mbh:MMB_0688, hpyi:K750_09185, hey:MWE_0082, hpyi:K750_03880, cis:CINS_0044, echg:FY206_05140, daa:AKL17_2636, hpyi:K750_09470, hpyi:K750_04775, hpyi:K750_07570, hpyi:K750_09390, hpyi:K750_09475, hpyi:K750_09480, hpyi:K750_02390, hpyi:K750_05660, aae:aq_2114, hpyi:K750_07895